# Cardiolipin Biosynthesis CL(13:0/13:0/a-13:0/17:0) (SMP0665743)

Organism: Rattus norvegicus
Category: Metabolite Pathway / Metabolic
Propagated by homology from SMP0225240

## Summary
Cardiolipin (CL) is an important component of the inner mitochondrial membrane where it constitutes about 20% of the total lipid composition. It is essential for the optimal function of numerous enzymes that are involved in mitochondrial energy metabolism (Wikipedia). Cardiolipin biosynthesis occurs mainly in the mitochondria, but there also exists an alternative synthesis route for CDP-diacylglycerol that takes place in the endoplasmic reticulum. This second route may supplement this pathway. All membrane-localized enzymes are coloured dark green in the image. First, dihydroxyacetone phosphate (or glycerone phosphate) from glycolysis is used by the cytosolic enzyme glycerol-3-phosphate dehydrogenase [NAD(+)] to synthesize sn-glycerol 3-phosphate. Second, the mitochondrial outer membrane enzyme glycerol-3-phosphate acyltransferase esterifies an acyl-group to the sn-1 position of sn-glycerol 3-phosphate to form 1-acyl-sn-glycerol 3-phosphate (lysophosphatidic acid or LPA). Third, the enzyme 1-acyl-sn-glycerol-3-phosphate acyltransferase converts LPA into phosphatidic acid (PA or 1,2-diacyl-sn-glycerol 3-phosphate) by esterifying an acyl-group to the sn-2 position of the glycerol backbone. PA is then transferred to the inner mitochondrial membrane to continue cardiolipin synthesis. Fourth, magnesium-dependent phosphatidate cytidylyltransferase catalyzes the conversion of PA into CDP-diacylglycerol. Fifth, CDP-diacylglycerol--glycerol-3-phosphate 3-phosphatidyltransferase synthesizes phosphatidylglycerophosphate (PGP). Sixth, phosphatidylglycerophosphatase and protein-tyrosine phosphatase dephosphorylates PGP to form phosphatidylglycerol (PG). Last, cardiolipin synthase catalyzes the synthesis of cardiolipin by transferring a phosphatidyl group from a second CDP-diacylglycerol to PG. It requires a divalent metal cation cofactor.

## References
PMID 15057822, PMID 22673903, PMID 15489334, PMID 15632090